# Cardiolipin Biosynthesis CL(22:6(4Z,7Z,10Z,13Z,16Z,19Z)/18:1(9Z)/16:1(9Z)/22:6(4Z,7Z,10Z,13Z,16Z,19Z)) (SMP0241636)

Organism: Homo sapiens
Category: Metabolite Pathway / Metabolic

## Description
Cardiolipin (CL) is an important component of the inner mitochondrial membrane where it constitutes about 20% of the total lipid composition. It is essential for the optimal function of numerous enzymes that are involved in mitochondrial energy metabolism (Wikipedia). Cardiolipin biosynthesis occurs mainly in the mitochondria, but there also exists an alternative synthesis route for CDP-diacylglycerol that takes place in the endoplasmic reticulum. This second route may supplement this pathway. All membrane-localized enzymes are coloured dark green in the image. First, dihydroxyacetone phosphate (or glycerone phosphate) from glycolysis is used by the cytosolic enzyme glycerol-3-phosphate dehydrogenase [NAD(+)] to synthesize sn-glycerol 3-phosphate. Second, the mitochondrial outer membrane enzyme glycerol-3-phosphate acyltransferase esterifies an acyl-group to the sn-1 position of sn-glycerol 3-phosphate to form 1-acyl-sn-glycerol 3-phosphate (lysophosphatidic acid or LPA). Third, the enzyme 1-acyl-sn-glycerol-3-phosphate acyltransferase converts LPA into phosphatidic acid (PA or 1,2-diacyl-sn-glycerol 3-phosphate) by esterifying an acyl-group to the sn-2 position of the glycerol backbone. PA is then transferred to the inner mitochondrial membrane to continue cardiolipin synthesis. Fourth, magnesium-dependent phosphatidate cytidylyltransferase catalyzes the conversion of PA into CDP-diacylglycerol. Fifth, CDP-diacylglycerol--glycerol-3-phosphate 3-phosphatidyltransferase synthesizes phosphatidylglycerophosphate (PGP). Sixth, phosphatidylglycerophosphatase and protein-tyrosine phosphatase dephosphorylates PGP to form phosphatidylglycerol (PG). Last, cardiolipin synthase catalyzes the synthesis of cardiolipin by transferring a phosphatidyl group from a second CDP-diacylglycerol to PG. It requires a divalent metal cation cofactor.

## Proteins
Glycerol-3-phosphate dehydrogenase [NAD(+)], cytoplasmic (GPD1, P21695); 1-Acyl-sn-glycerol-3-phosphate acyltransferase epsilon (AGPAT5, Q9NUQ2); Phosphatidate cytidylyltransferase 2 (CDS2, O95674); CDP-diacylglycerol--glycerol-3-phosphate 3-phosphatidyltransferase, mitochondrial (PGS1, Q32NB8); Phosphatidylglycerophosphatase and protein-tyrosine phosphatase 1 (PTPMT1, Q8WUK0); Cardiolipin synthase (CRLS1, Q9UJA2); Glycerol-3-phosphate acyltransferase

## Genes in the diagram
GPAM

## Metabolites
CDP-DG(16:1(9Z)/22:6(4Z,7Z,10Z,13Z,16Z,19Z)); CDP-DG(22:6(4Z,7Z,10Z,13Z,16Z,19Z)/18:1(9Z)); Coenzyme A; Cytidine monophosphate; Cytidine triphosphate; Dihydroxyacetone phosphate; Docosahexaenoyl-CoA; Glycerol 3-phosphate; Hydrogen Ion; LysoPA(22:6(4Z,7Z,10Z,13Z,16Z,19Z)/0:0); NAD; NADH; Oleoyl-CoA; PA(22:6(4Z,7Z,10Z,13Z,16Z,19Z)/18:1(9Z)); PG(16:0/16:0); PGP(22:6(4Z,7Z,10Z,13Z,16Z,19Z)/18:1(9Z)); Phosphate; Pyrophosphate; Water

## Reactions among these elements
1. Dihydroxyacetone phosphate + NADH => Glycerol 3-phosphate + NAD; enzyme: Glycerol-3-phosphate dehydrogenase [NAD(+)], cytoplasmic (GPD1)
2. Docosahexaenoyl-CoA + Glycerol 3-phosphate => Coenzyme A + LysoPA(22:6(4Z,7Z,10Z,13Z,16Z,19Z)/0:0); enzyme: Glycerol-3-phosphate acyltransferase (GPAM)
3. LysoPA(22:6(4Z,7Z,10Z,13Z,16Z,19Z)/0:0) + Oleoyl-CoA => PA(22:6(4Z,7Z,10Z,13Z,16Z,19Z)/18:1(9Z)) + Coenzyme A; enzyme: 1-Acyl-sn-glycerol-3-phosphate acyltransferase epsilon (AGPAT5)
4. Cytidine triphosphate + PA(22:6(4Z,7Z,10Z,13Z,16Z,19Z)/18:1(9Z)) => Pyrophosphate + CDP-DG(22:6(4Z,7Z,10Z,13Z,16Z,19Z)/18:1(9Z)); enzyme: Phosphatidate cytidylyltransferase 2 (CDS2)
5. CDP-DG(22:6(4Z,7Z,10Z,13Z,16Z,19Z)/18:1(9Z)) + Glycerol 3-phosphate => PGP(22:6(4Z,7Z,10Z,13Z,16Z,19Z)/18:1(9Z)) + Cytidine monophosphate; enzyme: CDP-diacylglycerol--glycerol-3-phosphate 3-phosphatidyltransferase, mitochondrial (PGS1)

## References
PMID 16678169, PMID 21173190, PMID 22409430, PMID 16460752, PMID 24549054, PMID 7772607, PMID 14702039, PMID 17974005